Valine, leucine and isoleucine biosynthesis in Staphylococcus saprophyticus
Subsystem of 29385.324 (emmamglass/PATHGENN), a genome-scale metabolic model of Staphylococcus saprophyticus. It holds 17 reactions and 11 genes.
The model file names no subsystems; reactions are grouped by the subsystem or pathway that their identifiers have in BiGG, VMH, KEGG or MetaCyc, so a group may be only a fragment of its pathway.
Identifiers like ssp:SSP0824 are KEGG genes, often of other species, which seem to stand in for this genome's matching genes.

1. (S)-2-acetolactate pyruvate-lyase (carboxylating) (rxn30334_c), EC 2.2.1.6, 4.1.3.18
   2 Pyruvate + H+ → CO2 + (2S)-2-hydroxy-2-methyl-3-oxobutanoate  (cytosol)
   Genes: ssp:SSP0824 or ssp:SSP0082 or ssp:SSP0823

2. (R)-2,3-Dihydroxy-3-methylbutanoate:NADP+ oxidoreductase (isomerizing) (rxn35351_c), EC 1.1.1.86
   NADPH + H+ + (2S)-2-hydroxy-2-methyl-3-oxobutanoate ⇌ NADP + (2R)-2,3-dihydroxy-3-methylbutanoate  (cytosol)
   Genes: ssp:SSP0822

3. (R)-2,3-Dihydroxy-3-methylbutanoate hydro-lyase (rxn35527_c), EC 4.2.1.9
   (2R)-2,3-dihydroxy-3-methylbutanoate → H2O + 3-Methyl-2-oxobutanoate  (cytosol)
   Genes: ssp:SSP2293 or ssp:SSP0825

4. 2-Isopropylmalate Synthase (rxn30151_c), EC 2.3.3.13, 4.1.3.12
   3-Methyl-2-oxobutanoate + H2O + Acetyl-CoA → 2-Isopropylmalate + CoA + H+  (cytosol)
   Genes: ssp:SSP0821

5. Isopropylmalate Isomerase (rxn27543_c), EC 4.2.1.33
   2-Isopropylmalate ⇌ 2-Isopropylmaleate + H2O  (cytosol)
   Genes: ssp:SSP0819 or ssp:SSP0818

6. Isopropylmalate Isomerase (rxn33015_c), EC 4.2.1.33
   3-Isopropylmalate ⇌ H2O + 2-Isopropylmaleate  (cytosol)
   Genes: ssp:SSP0819 or ssp:SSP0818

7. Valine--Pyruvate Aminotransferase (rxn29946_c), EC 2.6.1.66
   L-Valine + Pyruvate ⇌ L-Alanine + 3-Methyl-2-oxobutanoate  (cytosol)
   Genes: lrn:CMV25_06685

8. (S)-2-Acetolactate methylmutase (rxn32500_c), EC 1.1.1.86, 5.4.99.3
   (2S)-2-hydroxy-2-methyl-3-oxobutanoate ⇌ 2-Oxo-3-hydroxyisovalerate  (cytosol)
   Genes: ssp:SSP0822

9. (R)-2,3-Dihydroxy-3-methylbutanoate:NADP+ oxidoreductase (rxn31783_c), EC 1.1.1.86
   NADP + 2,3-Dihydroxy-isovalerate ⇌ NADPH + H+ + 2-Oxo-3-hydroxyisovalerate  (cytosol)
   Genes: ssp:SSP0822

10. Dihydroxy-Acid Dehydratase (rxn27818_c), EC 4.2.1.9
   2,3-Dihydroxy-3-methylvalerate → H2O + 3MOP  (cytosol)
   Genes: ssp:SSP2293 or ssp:SSP0825

11. (2R,3S)-3-isopropylmalate:NAD+ oxidoreductase (rxn37956_c), EC 1.1.1.85
   3-Isopropylmalate + NAD ⇌ 2-isopropyl-3-oxosuccinate + NADH + H+  (cytosol)
   Genes: ssp:SSP0820

12. (R)-2-Methylmalate Hydro-Lyase (rxn32196_c), EC 4.2.1.35
   D-Citramalate ⇌ H2O + Citraconate  (cytosol)
   Genes: ssp:SSP0819 or ssp:SSP0818

13. 2-methylmaleate hydratase (rxn33387_c)
   Citraconate + H2O ⇌ D-erythro-3-Methylmalate  (cytosol)
   Genes: ssp:SSP0819 or ssp:SSP0818

14. (2R,3S)-3-methylmalate:NAD+ oxidoreductase (rxn32091_c), EC 1.1.1.85
   D-erythro-3-Methylmalate + NAD → NADH + CO2 + 2-Oxobutyrate  (cytosol)
   Genes: ssp:SSP0820

15. Acetolactate Synthase (rxn27667_c), EC 2.2.1.6
   Pyruvate + H+ + 2-Oxobutyrate ⇌ CO2 + 2-Aceto-2-hydroxybutanoate  (cytosol)
   Genes: ssp:SSP0824 or ssp:SSP0082 or ssp:SSP0823

16. (S)-2-Aceto-2-hydroxybutanoate:NADP+ oxidoreductase (isomerizing) (rxn32798_c), EC 1.1.1.86, 5.4.99.3
   2-Aceto-2-hydroxybutanoate ⇌ (R)-3-Hydroxy-3-methyl-2-oxopentanoate  (cytosol)
   Genes: ssp:SSP0822

17. (R)-2,3-Dihydroxy-3-methylpentanoate:NADP+ oxidoreductase (rxn31982_c), EC 1.1.1.86
   NADP + 2,3-Dihydroxy-3-methylvalerate ⇌ NADPH + H+ + (R)-3-Hydroxy-3-methyl-2-oxopentanoate  (cytosol)
   Genes: ssp:SSP0822